Cardiolipin Biosynthesis CL(11:0/15:0/15:0/18:2(9Z,11Z)) (SMP0184315)

Organism: Homo sapiens
Category: Metabolite Pathway / Metabolic

Reactions among these elements
1. Dihydroxyacetone phosphate + NADH => Glycerol 3-phosphate + NAD; catalyst: Glycerol-3-phosphate dehydrogenase [NAD(+)], cytoplasmic (GPD1)

Proteins
Glycerol-3-phosphate dehydrogenase [NAD(+)], cytoplasmic (GPD1, P21695); 1-Acyl-sn-glycerol-3-phosphate acyltransferase epsilon (AGPAT5, Q9NUQ2); Phosphatidate cytidylyltransferase 2 (CDS2, O95674); CDP-diacylglycerol--glycerol-3-phosphate 3-phosphatidyltransferase, mitochondrial (PGS1, Q32NB8); Phosphatidylglycerophosphatase and protein-tyrosine phosphatase 1 (PTPMT1, Q8WUK0); Cardiolipin synthase (CRLS1, Q9UJA2)

Metabolites
Cytidine monophosphate; Cytidine triphosphate; Dihydroxyacetone phosphate; Glycerol 3-phosphate; NAD; NADH; Pentadecanoyl-CoA; PG(16:0/16:0); Undecanoyl-CoA

Description
Cardiolipin (CL) is an important component of the inner mitochondrial membrane where it constitutes about 20% of the total lipid composition. It is essential for the optimal function of numerous enzymes that are involved in mitochondrial energy metabolism (Wikipedia). Cardiolipin biosynthesis occurs mainly in the mitochondria, but there also exists an alternative synthesis route for CDP-diacylglycerol that takes place in the endoplasmic reticulum. This second route may supplement this pathway. All membrane-localized enzymes are coloured dark green in the image. First, dihydroxyacetone phosphate (or glycerone phosphate) from glycolysis is used by the cytosolic enzyme glycerol-3-phosphate dehydrogenase [NAD(+)] to synthesize sn-glycerol 3-phosphate. Second, the mitochondrial outer membrane enzyme glycerol-3-phosphate acyltransferase esterifies an acyl-group to the sn-1 position of sn-glycerol 3-phosphate to form 1-acyl-sn-glycerol 3-phosphate (lysophosphatidic acid or LPA). Third, the enzyme 1-acyl-sn-glycerol-3-phosphate acyltransferase converts LPA into phosphatidic acid (PA or 1,2-diacyl-sn-glycerol 3-phosphate) by esterifying an acyl-group to the sn-2 position of the glycerol backbone. PA is then transferred to the inner mitochondrial membrane to continue cardiolipin synthesis. Fourth, magnesium-dependent phosphatidate cytidylyltransferase catalyzes the conversion of PA into CDP-diacylglycerol. Fifth, CDP-diacylglycerol--glycerol-3-phosphate 3-phosphatidyltransferase synthesizes phosphatidylglycerophosphate (PGP). Sixth, phosphatidylglycerophosphatase and protein-tyrosine phosphatase dephosphorylates PGP to form phosphatidylglycerol (PG). Last, cardiolipin synthase catalyzes the synthesis of cardiolipin by transferring a phosphatidyl group from a second CDP-diacylglycerol to PG. It requires a divalent metal cation cofactor.

References
PMID 16678169, PMID 21173190, PMID 22409430, PMID 16460752, PMID 24549054, PMID 7772607, PMID 14702039, PMID 17974005